A KEGG organism pathway
Organism: Escherichia coli O157:H7 Sakai (EHEC) (Prokaryotes > Bacteria > Enterobacteria > Escherichia)
Genes are placed on KEGG's reference pathway by orthology. The organism may not use every step.

## Reaction sequence 1
1. Ascorbate => L-Ascorbate 6-phosphate. Protein N(pi)-phospho-L-histidine + Ascorbate <=> Protein histidine + L-Ascorbate 6-phosphate (R07671, EC 2.7.1.194). Catalysed by ascorbate PTS system EIIA or EIIAB component: ulaC (ECs_5171); ascorbate PTS system EIIB component: ECs_0941, ulaB (ECs_5170); ascorbate PTS system EIIC component: ECs_0940, ulaA (ECs_5169).
2. L-Ascorbate 6-phosphate => 3-Dehydro-L-gulonate 6-phosphate. L-Ascorbate 6-phosphate + H2O <=> 3-Dehydro-L-gulonate 6-phosphate (R07677, EC 3.1.1.-). Catalysed by L-ascorbate 6-phosphate lactonase: ulaG (ECs_5168).
3. 3-Dehydro-L-gulonate 6-phosphate => L-Xylulose 5-phosphate. 3-Dehydro-L-gulonate 6-phosphate + H+ <=> L-Xylulose 5-phosphate + CO2 (R07125, EC 4.1.1.85). Catalysed by 3-dehydro-L-gulonate-6-phosphate decarboxylase: ulaD (ECs_5172).
4. L-Xylulose 5-phosphate => L-Ribulose 5-phosphate. L-Ribulose 5-phosphate <=> L-Xylulose 5-phosphate (R03244, EC 5.1.3.22). Catalysed by L-ribulose-5-phosphate 3-epimerase: ulaE (ECs_5173).
5. L-Ribulose 5-phosphate <=> D-Xylulose 5-phosphate (R05850, EC 5.1.3.4). Catalysed by L-ribulose-5-phosphate 4-epimerase: araD (ECs_0065), ulaF (ECs_5174).

## Further reactions
UDP-glucose => UDP-glucuronate. UDP-glucose + H2O + 2 NAD+ <=> UDP-glucuronate + 2 NADH + 2 H+ (R00286, EC 1.1.1.22). Catalysed by UDPglucose 6-dehydrogenase: ugd (ECs_2829).
D-Glucarate <=> 5-Dehydro-4-deoxy-D-glucarate. D-Glucarate <=> 5-Dehydro-4-deoxy-D-glucarate + H2O (R02752, EC 4.2.1.40). Catalysed by glucarate dehydratase: gudD (ECs_3647).
5-Dehydro-4-deoxy-D-glucarate <=> 2-Hydroxy-3-oxopropanoate + Pyruvate. 5-Dehydro-4-deoxy-D-glucarate <=> Pyruvate + 2-Hydroxy-3-oxopropanoate (R02754, EC 4.1.2.20). Catalysed by 2-dehydro-3-deoxyglucarate aldolase: garL (ECs_4004).
2-Hydroxy-3-oxopropanoate + Pyruvate <=> 2-Dehydro-3-deoxy-D-glucarate (R03277, EC 4.1.2.20). Catalysed by 2-dehydro-3-deoxyglucarate aldolase: garL.
D-Glucarate <=> 2-Dehydro-3-deoxy-D-glucarate. D-Glucarate <=> 2-Dehydro-3-deoxy-D-glucarate + H2O (R08056, EC 4.2.1.40). Catalysed by glucarate dehydratase: gudD.
L-Galactonate => D-Tagaturonate. L-Galactonate + NAD+ <=> D-Tagaturonate + NADH + H+ (R12146, EC 1.1.1.414). Catalysed by L-galactonate 5-dehydrogenase: lgoD (ECs_5318).
D-Galactarate <=> 5-Dehydro-4-deoxy-D-glucarate. D-Galactarate <=> 5-Dehydro-4-deoxy-D-glucarate + H2O (R05608, EC 4.2.1.42). Catalysed by galactarate dehydratase: garD (ECs_4006).

The pathway described above: Ascorbate and aldarate metabolism - Escherichia coli O157:H7 Sakai (EHEC)
KEGG pathway ecs00053
Class: Metabolism > Carbohydrate metabolism

## Modules complete in this genome
Ascorbate degradation, ascorbate => D-xylulose-5P (M00550)
